AGORA2 Clostridioides difficile QCD 66c26: Benzoate degradation
Organism: Clostridioides difficile QCD 66c26
5 reactions and 4 genes.

reaction | equation | compartment | EC | gene rule | PMID
CHMSAH: 4-Carboxy-2-hydroxymuconate semialdehyde Hydrolase | 4-Carboxy-2-hydroxymuconate semialdehyde + Water ⇌ 4-Carboxy-2-oxo-4-pentenoate + Formate + proton | cytosol | - | QAC_RS0217455 | -
HPPBZCL: 4-hydroxy-3-polyprenylbenzoate carboxy-lyase | 2-Polyprenylphenol + Carbon dioxide ⇌ 4-Hydroxy-3-polyprenylbenzoate + proton | cytosol | - | WP_009893631.1 | -
MUCCYCI: muconate cycloisomerase | cis,cis-Muconate + proton ⇌ mucolactone | cytosol | 5.5.1.1 | QAC_RS0206785 | -
OXALCDCL: 4-Oxalocrotonate decarboxylase | Water + proton + 4-Oxalocrotonate ⇌ 4-Hydroxy-2-oxopentanoate + Carbon dioxide | cytosol | - | WP_009893631.1 | -
OXOAEL: 3-oxoadipate enol-lactone hydrolase | 5-Oxo-4,5-dihydrofuran-2-acetate + Water → 3-Oxoadipate + proton | cytosol | 3.1.1.24 | QAC_RS0203265 | -